iEC1364_W_p_coumarate (ivanmm25/FLYCOP_tools): Valine, leucine, and isoleucine metabolism
Organism: an organism or community that the file does not name
16 reactions and 15 genes.
The model file names no subsystems; reactions are grouped by the subsystem or pathway that their identifiers have in BiGG, VMH, KEGG or MetaCyc, so a group may be only a fragment of its pathway.

reaction | equation | compartment | EC | gene rule | PMID
DHAD1: Dihydroxy-acid dehydratase (2,3-dihydroxy-3-methylbutanoate) | (R)-2,3-Dihydroxy-3-methylbutanoate -> H2O + 3-Methyl-2-oxobutanoate | cytosol | 4.2.1.9 | ECW_m4070 | -
IPPS: 2-isopropylmalate synthase | H2O + Acetyl-CoA + 3-Methyl-2-oxobutanoate -> H+ + CoA + 3-Carboxy-3-hydroxy-4-methylpentanoate | cytosol | 2.3.3.13 | ECW_m0074 | -
IPPMIb: 2-isopropylmalate hydratase | H2O + 2-Isopropylmaleate <-> 3-Carboxy-3-hydroxy-4-methylpentanoate | cytosol | 4.2.1.33 | ECW_m0071 and ECW_m0072 | -
VALTA: Valine transaminase | L-Valine + 2-Oxoglutarate <-> L-Glutamate + 3-Methyl-2-oxobutanoate | cytosol | 2.6.1.42, 2.6.1.6 | ECW_m4069 | -
VPAMTr_copy1: Valine-pyruvate aminotransferase | L-Alanine + 3-Methyl-2-oxobutanoate <-> L-Valine + Pyruvate | cytosol | 2.6.1.66 | ECW_m3846 | -
ACHBS: 2-aceto-2-hydroxybutanoate synthase | H+ + Pyruvate + 2-Oxobutanoate -> CO2 + (S)-2-Aceto-2-hydroxybutanoate | cytosol | 2.2.1.6 | (ECW_m3968 and ECW_m3969) or (ECW_m0077 and ECW_m0078) | -
KARA2: Ketol-acid reductoisomerase (2-Acetolactate) | H+ + NADPH + (S)-2-Aceto-2-hydroxybutanoate <-> NADP+ + (R)-2,3-Dihydroxy-3-methylpentanoate | cytosol | 1.1.1.86 | ECW_m4073 | -
DHAD2: Dihydroxy-acid dehydratase (2,3-dihydroxy-3-methylpentanoate) | (R)-2,3-Dihydroxy-3-methylpentanoate -> H2O + (S)-3-Methyl-2-oxopentanoate | cytosol | 4.2.1.9 | ECW_m4070 | -
ILETA: Isoleucine transaminase | L-Isoleucine + 2-Oxoglutarate <-> L-Glutamate + (S)-3-Methyl-2-oxopentanoate | cytosol | 2.6.1.42 | ECW_m4069 | -
LEUTAi: Leucine transaminase (irreversible) | L-Glutamate + 4-Methyl-2-oxopentanoate -> L-Leucine + 2-Oxoglutarate | cytosol | 2.6.1.42, 2.6.1.6, 2.6.1.67 | ECW_m4069 or ECW_m4419 | -
ACLS: Acetolactate synthase | H+ + 2 Pyruvate -> CO2 + (S)-2-Acetolactate | cytosol | 2.2.1.6 | (ECW_m3968 and ECW_m3969) or (ECW_m0077 and ECW_m0078) | -
KARA1: Ketol-acid reductoisomerase (2,3-dihydroxy-3-methylbutanoate) | NADP+ + (R)-2,3-Dihydroxy-3-methylbutanoate <-> H+ + NADPH + (S)-2-Acetolactate | cytosol | 1.1.1.383, 1.1.1.86 | ECW_m4073 | -
IPMD: 3-isopropylmalate dehydrogenase | NAD+ + 3-Carboxy-2-hydroxy-4-methylpentanoate -> NADH + H+ + 3-Carboxy-4-methyl-2-oxopentanoate | cytosol | 1.1.1.85 | ECW_m0073 | -
OMCDC: 2-Oxo-4-methyl-3-carboxypentanoate decarboxylation | H+ + 3-Carboxy-4-methyl-2-oxopentanoate -> CO2 + 4-Methyl-2-oxopentanoate | cytosol | 1.1.1.85 | none (spontaneous) | -
IPPMIa: 3-isopropylmalate dehydratase | 3-Carboxy-2-hydroxy-4-methylpentanoate <-> H2O + 2-Isopropylmaleate | cytosol | 4.2.1.33 | ECW_m0071 and ECW_m0072 | -
THRD_L: L-threonine deaminase | L-Threonine -> Ammonium + 2-Oxobutanoate | cytosol | 4.3.1.19 | ECW_m3386 or ECW_m4071 | -